Folate metabolism in Streptococcus agalactiae FSL S3 026
Subsystem of AGORA2 Streptococcus agalactiae FSL S3 026, a genome-scale metabolic model of Streptococcus agalactiae FSL S3 026, version 2.01. It holds 29 reactions and 28 genes.

reaction | equation | compartment | EC | gene rule | PMID
ADCS: 4-amino-4-deoxychorismate synthase | chorismate + L-glutamine → 4-amino-4-deoxychorismate + L-glutamate | cytosol | 2.6.1.85 | 876138.3.1739_22.peg or 876138.3.514_21.peg | -
ADCL: 4-aminobenzoate synthase | 4-amino-4-deoxychorismate → 4-Aminobenzoate + proton + Pyruvate | cytosol | 4.1.3.38 | 876138.3.1739_22.peg | -
DHPS: dihydropteroate synthase | 2-Amino-4-hydroxy-6-hydroxymethyl-7,8-dihydropteridine + 4-Aminobenzoate → Dihydropteroate + Water | cytosol | 2.5.1.15 | (WP_000690156.1 or SAG0012_RS0111860) or aroA [WP_000772014.1] | -
DHFS: dihydrofolate synthase | ATP + Dihydropteroate + L-glutamate → ADP + 7,8-Dihydrofolate + proton + hydrogenphosphate | cytosol | 6.3.2.12 | 876138.3.1277_11_19.peg | -
DHFOR2: dihydrofolate reductase | 7,8-Dihydrofolate + Nicotinamide adenine dinucleotide phosphate ⇌ Folate + Nicotinamide adenine dinucleotide phosphate - reduced | cytosol | 1.5.1.3 | SAG0012_RS0101305 or WP_000358404.1 or QOR44_RS06445 [WP_000166043.1] | -
DHFR: Dihydrofolate Reductase | 7,8-Dihydrofolate + proton + Nicotinamide adenine dinucleotide phosphate - reduced ⇌ Nicotinamide adenine dinucleotide phosphate + 5,6,7,8-Tetrahydrofolate | cytosol | 1.5.1.3 | 876138.3.1470_12.peg | -
5MTHFGLUNFT: 5-Formyltetrahydrofolate:L-glutamate N-formiminotransferase | 5-formyltetrahydrofolate(2-) + L-glutamate ⇌ proton + N-Formyl-L-glutamate + 5,6,7,8-Tetrahydrofolate | cytosol | - | SAG0012_RS0107380 or fmt [WP_000163893.1] | -
FPGS_tm: TetrahydrofolateL-glutamate gamma-ligase (ADP-forming) | ATP + L-glutamate + 5,6,7,8-Tetrahydrofolate → ADP + proton + hydrogenphosphate + Tetrahydrofolyl-[Glu](2) | cytosol | 6.3.2.17 | 876138.3.1277_11_19.peg | -
FTHFL: Formate-Tetrahydrofolate Ligase | ATP + Formate + 5,6,7,8-Tetrahydrofolate → 10-Formyltetrahydrofolate + ADP + hydrogenphosphate | cytosol | 6.3.2.17 | SAG0012_RS0109660 or WP_000845311.1 | -
FPGS7: Folylpolyglutamate Synthetase (10Fthf) | 10-Formyltetrahydrofolate + ATP + 4 L-glutamate → 10-formyltetrahydrofolate-[Glu](5) + ADP + 3 Water + proton + hydrogenphosphate | cytosol | 6.3.2.17 | SAG0012_RS0111850 and (SAG0012_RS0111850 or WP_000222107.1) | -
MTHFC: Methenyltetrahydrofolate Cyclohydrolase | Water + 5,10-Methenyltetrahydrofolate ⇌ 10-Formyltetrahydrofolate + proton | cytosol | 3.5.4.9 | (WP_000845311.1 or SAG0012_RS0109660) or (SAG0012_RS0101520 and SAG0012_RS0101520) | -
GLUFORT: Glutamate formiminotransferase (EC 2.1.2.5) @ Glutamate formyltransferase | 5-Formiminotetrahydrofolate + L-glutamate ⇌ N-Formimidoyl-L-glutamate + proton + 5,6,7,8-Tetrahydrofolate | cytosol | 2.1.2.5 | SAG0012_RS0107380 or fmt [WP_000163893.1] | -
GLYCL: Glycine Cleavage System | Glycine + Nicotinamide adenine dinucleotide + 5,6,7,8-Tetrahydrofolate → Carbon dioxide + 5,10-Methylenetetrahydrofolate + Nicotinamide adenine dinucleotide - reduced + Ammonium | cytosol | 2.1.2.10 | WP_000717515.1 or SAG0012_RS0106325 | -
METFR: methylenetetrahydrofolate reductase NADPH2 | 5-Methyltetrahydrofolate + Nicotinamide adenine dinucleotide phosphate ⇌ 2 proton + 5,10-Methylenetetrahydrofolate + Nicotinamide adenine dinucleotide phosphate - reduced | cytosol | 1.5.1.20 | SAG0012_RS0107925 | -
MTHFD: Methylenetetrahydrofolate Dehydrogenase (NADP) | 5,10-Methylenetetrahydrofolate + Nicotinamide adenine dinucleotide phosphate ⇌ 5,10-Methenyltetrahydrofolate + Nicotinamide adenine dinucleotide phosphate - reduced | cytosol | 1.5.1.5 | SAG0012_RS0101520 and SAG0012_RS0101520 | -
FOMETR: aminomethyltransferase | 5-formyltetrahydrofolate(2-) + proton ⇌ Water + 5,10-Methenyltetrahydrofolate | cytosol | - | SAG0012_RS0106325 or WP_000717515.1 | -
THFHL: rxn03005 | N2-Formyl-N1-(5-phospho-D-ribosyl)glycinamide + 2 proton + 5,6,7,8-Tetrahydrofolate ⇌ N1-(5-Phospho-D-ribosyl)glycinamide + Water + 5,10-Methenyltetrahydrofolate | cytosol | - | SAG0012_RS0106325 or WP_000717515.1 | -
FOLD3: dihydropteroate synthase | 2-Amino-4-hydroxy-6-hydroxymethyl-7,8-dihydropteridine diphosphate + 4-Aminobenzoate → Dihydropteroate + Diphosphate | cytosol | 2.5.1.15 | 876138.3.1275.peg | -
AKP1: alkaline phosphatase (Dihydroneopterin) | 7,8-dihydroneopterin 3-triphosphate(4-) + 3 Water → Dihydroneopterin + 2 proton + 3 hydrogenphosphate | cytosol | 3.1.3.1 | WP_000721256.1 | -
DHNPA: dihydroneopterin aldolase | Dihydroneopterin → 2-Amino-4-hydroxy-6-hydroxymethyl-7,8-dihydropteridine + glycolaldehyde | cytosol | 4.1.2.25 | 876138.3.1274_7.peg | -
HPPK: 2-amino-4-hydroxy-6-hydroxymethyldihydropteridine diphosphokinase | 2-Amino-4-hydroxy-6-hydroxymethyl-7,8-dihydropteridine + ATP → 2-Amino-4-hydroxy-6-hydroxymethyl-7,8-dihydropteridine diphosphate + AMP + proton | cytosol | 2.7.6.3 | 876138.3.1273.peg | -
DAPMDH: Meso-diaminopimelate D-dehydrogenase | meso-2,6-Diaminoheptanedioate + Water + Nicotinamide adenine dinucleotide phosphate ⇌ proton + L-2-Amino-6-oxopimelate + Nicotinamide adenine dinucleotide phosphate - reduced + Ammonium | cytosol | 1.4.1.16 | WP_000200437.1 | -
DNTPPA: Dihydroneopterin triphosphate pyrophosphatase | 7,8-dihydroneopterin 3-triphosphate(4-) + Water → Dihydroneopterin monophosphate + proton + Diphosphate | cytosol | 3.6.1.- | - | -
DNMPPA: Dihydroneopterin monophosphate dephosphorylase | Dihydroneopterin monophosphate + Water → Dihydroneopterin + hydrogenphosphate | cytosol | 3.6.1.- | - | -
FTHFCL: 5-Formethyltetrahydrofolate Cyclo-Ligase | 5-formyltetrahydrofolate(2-) + ATP → ADP + 5,10-Methenyltetrahydrofolate + hydrogenphosphate | cytosol | 6.3.3.2 | SAG0012_RS0100445 or WP_000412415.1 | -
r0120: GTP 7, 8-8, 9-Dihydrolase | GTP + Water → Formamidopyrimidine nucleoside triphosphate | cytosol | 3.5.4.16 | SAG0012_RS0111855 | -
r0775: Formamidopyrimidine Nucleoside Triphosphate 7, 8-8, 9-Dihydrolase | Formamidopyrimidine nucleoside triphosphate + Water → 2,5-Diaminopyrimidine nucleoside triphosphate + Formate + proton | cytosol | 3.5.4.16 | SAG0012_RS0111855 | -
r0777: GTP 7, 8-8, 9-Dihydrolase | 2,5-Diaminopyrimidine nucleoside triphosphate → 2,5-Diamino-6-(5-triphosphoryl-3,4-trihydroxy-2-oxopentyl)- amino-4-oxopyrimidine | cytosol | 3.5.4.16 | SAG0012_RS0111855 | -
r0708: 2-Amino-4-Hydroxy-6- (Erythro-1, 2, 3-Trihydroxypropyl) Dihydropteridine Triphosphate 7, 8-8, 9-Dihydrolase | 7,8-dihydroneopterin 3-triphosphate(4-) + Water → 2,5-Diamino-6-(5-triphosphoryl-3,4-trihydroxy-2-oxopentyl)- amino-4-oxopyrimidine | cytosol | 3.5.4.16 | SAG0012_RS0111855 | -

Genes: SAG0012_RS0107380, fmt, 876138.3.1739_22.peg, 876138.3.514_21.peg, WP_000721256.1, WP_000200437.1, SAG0012_RS0101305, WP_000358404.1, QOR44_RS06445, 876138.3.1470_12.peg, 876138.3.1277_11_19.peg, 876138.3.1274_7.peg, WP_000690156.1, SAG0012_RS0111860, aroA, 876138.3.1275.peg, SAG0012_RS0106325, WP_000717515.1, SAG0012_RS0111850, WP_000222107.1, SAG0012_RS0100445, WP_000412415.1, SAG0012_RS0109660, WP_000845311.1, 876138.3.1273.peg, SAG0012_RS0107925, SAG0012_RS0101520, SAG0012_RS0111855